iGC535_Pyruvate (cristalzucsd/Nitrosomonaseuropaea): genome-scale metabolic model of an organism or community that the file does not name
File iGC535_Pyruvate.xml in the GitHub repository cristalzucsd/Nitrosomonaseuropaea.

The model has 1149 reactions, 1114 metabolites and 533 genes. Metabolites by compartment: cytosol 758, periplasm 233, extracellular space 123.
The model file names no subsystems; reactions are grouped by the subsystem or pathway that their identifiers have in BiGG, VMH, KEGG or MetaCyc, so a group may be only a fragment of its pathway.

Subsystems (reactions, genes):
- Transport, Inner Membrane: 144, 44
- Cofactor and Prosthetic Group Biosynthesis: 138, 112
- Cell Envelope Biosynthesis: 111, 37
- Exchange and demand reactions: 109, 0
- Glycerophospholipid metabolism: 81, 11
- Nucleotide Salvage Pathway: 65, 25
- Transport, Outer Membrane Porin: 51, 3
- Inorganic Ion Transport and Metabolism: 39, 28
- Murein Recycling: 27, 14
- Transport: 26, 17
- Purine and Pyrimidine Biosynthesis: 23, 25
- Membrane Lipid Metabolism: 21, 10
- Arginine and proline metabolism: 20, 19
- Tyrosine, Tryptophan, and Phenylalanine Metabolism: 19, 20
- Alternate Carbon Metabolism: 19, 20
- tRNA charging: 17, 20
- Glycolysis / Gluconeogenesis: 16, 22
- Valine, leucine, and isoleucine metabolism: 15, 10
- Threonine and Lysine Metabolism: 14, 15
- Vitamins and Cofactor Biosynthesis: 11, 3
- Methionine Metabolism: 11, 10
- Oxidative Phosphorylation: 11, 33
- Reactions with no subsystem: 10, 10
- Histidine metabolism: 10, 12
- Pentose phosphate pathway: 10, 9
- Folate Metabolism: 10, 13
- Citric Acid Cycle: 9, 16
- Cysteine Metabolism: 9, 14
- Murein Biosynthesis: 9, 6
- Glycine and Serine Metabolism: 6, 9
- Pyruvate metabolism: 5, 6
- Alanine and Aspartate Metabolism: 5, 6
- Intracellular demand: 4, 0
- Anaplerotic Reactions: 4, 5
- Lipopolysaccharide Biosynthesis / Recycling: 4, 2
- Metabolite Repair: 4, 1
- Transport, Outer Membrane: 4, 2
- Nicotinate and nicotinamide metabolism: 3, 1
- Glutamate metabolism: 3, 3
- Amino Acid Metabolism: 3, 2
- Nucleotide Metabolism: 2, 2
- Biomass and maintenance functions: 2, 16
- Butanoate metabolism: 2, 4
- Folate biosynthesis: 2, 2
- Riboflavin metabolism: 2, 2
- Fatty acid activation: 2, 4
- Teichoic acid biosynthesis: 2, 0
- Energy Metabolism: 2, 3
- Central Metabolism: 2, 3
- ROS Detoxification: 2, 2
- Nucleotides: 2, 1
- Purine metabolism: 2, 1
- iron metabolism: 2, 2
- Calvin cycle/Pentose phosphate pathway: 2, 2
- IMP Biosynthesis: 1, 1
- Nitrogen metabolism: 1, 1
- Phenylalanine, tyrosine and tryptophan biosynthesis: 1, 2
- Sulfur metabolism: 1, 1
- Wood Ljungadhl Pathway: 1, 1
- Porphyrin and chlorophyll metabolism: 1, 1
- Fatty Acid Degradation: 1, 4
- Cholesterol metabolism: 1, 1
- Glycine, serine and threonine metabolism: 1, 2
- One carbon pool by folate: 1, 2
- NAD Metabolism: 1, 1
- Selenoamino acid metabolism: 1, 1
- Aminosugar metabolism: 1, 2
- Benzoate degradation: 1, 2
- Methylglyoxal Metabolism: 1, 1
- Glutathione metabolism: 1, 1
- Cofactor and Prosthetic Group Metabolism: 1, 3
- Fructose and mannose metabolism: 1, 1
- Aromatic Compound degradation: 1, 2
- Carbon fixation: 1, 2
- Glyoxylate and dicarboxylate metabolism: 1, 4

Biomass reaction Clostridium ljungdahlii biomass objective function (iAF1xxx) - WT - with 46.666 GAM estimate: 0.000202349 10-Formyltetrahydrofolate [cytosol] + 0.000202349 5-Methyltetrahydrofolate [cytosol] + 0.000253163 Acetyl-CoA [cytosol] + 0.000202349 Adenosylcobalamin [cytosol] + 0.381044 L-Alanine [cytosol] + 0.000202349 S-Adenosyl-L-methionine [cytosol] + 0.264721 L-Arginine [cytosol] + 0.148704 L-Asparagine [cytosol] + 0.218987 L-Aspartate [cytosol] + 46.7141 ATP [cytosol] + 1.81479e-06 Biotin [cytosol] + 0.00462589 Calcium [cytosol] + 0.000202349 Chorismate [cytosol] + 0.00462589 Chloride [cytosol] + 0.00242183 Cardiolipin (tetratetradecanoyl, n-C14:0) [cytosol] + 0.00731087 Cardiolipin (tetrahexadecanoyl, n-C16:0) [cytosol] + 0.0107054 Cardiolipin (tetrahexadec-9-enoyl, n-C16:1) [cytosol] + 0.000427382 Cardiolipin (tetraoctadec-11-enoyl, n-C18:1) [cytosol] + 0.000151535 Coenzyme A [cytosol] + 2.26848e-05 Co2+ [cytosol] + 0.0367349 CTP [cytosol] + 0.000629731 Copper [cytosol] + 0.0419466 L-Cysteine [cytosol] + 0.026466 DATP [cytosol] + 0.0118905 DCTP [cytosol] + 0.0118905 DGTP [cytosol] + 0.026466 DTTP [cytosol] + 0.000202349 Flavin adenine dinucleotide oxidized [cytosol] + 0.012542 Fe2+ [cytosol] + 0.177327 L-Glutamine [cytosol] + 0.246431 L-Glutamate [cytosol] + 0.29781 Glycine [cytosol] + 0.0591848 GTP [cytosol] + 42.656 H2O [cytosol] + 0.103064 L-Histidine [cytosol] + 0.263968 L-Isoleucine [cytosol] + 0.173475 Potassium [cytosol] + 0.438552 L-Leucine [cytosol] + 0.16992 L-Lysine [cytosol] + 2.81292e-05 Malonyl CoA [cytosol] + 0.100594 L-Methionine [cytosol] + 0.00770922 Magnesium [cytosol] + 0.000202349 5,10-Methylenetetrahydrofolate [cytosol] + 0.000614306 Manganese [cytosol] + 6.35176e-06 Molybdate [cytosol] + 0.00585904 Two linked disacharide tetrapeptide murein units (uncrosslinked, middle of chain) [extracellular space] + 0.00593254 Two disacharide linked murein units, tetrapeptide corsslinked tetrapeptide (A2pm->D-ala) (middle of chain) [extracellular space] + 0.000732267 Three disacharide linked murein units (tetrapeptide crosslinked tetrapeptide (A2pm->D-ala) & tetrapeptide corsslinked tetrapeptide (A2pm->D-ala)) (middle of chain) [extracellular space] + 0.00162151 Nicotinamide adenine dinucleotide [cytosol] + 4.08327e-05 Nicotinamide adenine dinucleotide - reduced [cytosol] + 0.000101628 Nicotinamide adenine dinucleotide phosphate [cytosol] + 0.000303977 Nicotinamide adenine dinucleotide phosphate - reduced [cytosol] + 0.0115647 Ammonium [cytosol] + 0.0363366 Phosphatidylethanolamine (ditetradecanoyl, n-C14:0) [cytosol] + 0.109669 Phosphatidylethanolamine (dihexadecanoyl, n-C16:0) [cytosol] + 0.16059 Phosphatidylethanolamine (dihexadec-9enoyl, n-C16:1) [cytosol] + 0.00641527 Phosphatidylethanolamine (dioctadec-11-enoyl, n-C18:1) [cytosol] + 0.00872005 Phosphatidylglycerol (ditetradecanoyl, n-C14:0) [cytosol] + 0.026319 Phosphatidylglycerol (dihexadecanoyl, n-C16:0) [cytosol] + 0.0385406 Phosphatidylglycerol (dihexadec-9-enoyl, n-C16:1) [cytosol] + 0.00153894 Phosphatidylglycerol (dioctadec-11-enoyl, n-C18:1) [cytosol] + 0.161805 L-Phenylalanine [cytosol] + 0.190096 L-Proline [cytosol] + 0.000202349 Pyridoxal 5'-phosphate [cytosol] + 0.000202349 Riboflavin [cytosol] + 0.251259 L-Serine [cytosol] + 0.00385461 Sulfate [cytosol] + 0.0140038 Glycerol teichoic acid (n=25), unlinked, D-ala (specific CL) [cytosol] + 0.000202349 5,6,7,8-Tetrahydrofolate [cytosol] + 0.000202349 Thiamine diphosphate [cytosol] + 0.226998 L-Threonine [cytosol] + 0.0560822 L-Tryptophan [cytosol] + 0.117348 L-Tyrosine [cytosol] + 4.99067e-05 Undecaprenyl diphosphate [cytosol] + 0.0396513 UTP [cytosol] + 0.276297 L-Valine [cytosol] + 0.000302162 Zinc [cytosol] => 46.666 ADP [cytosol] + 46.666 H+ [cytosol] + 46.6618 Phosphate [cytosol] + 0.286968 Diphosphate [cytosol]